One subsystem of Marvinbryantia_formatexigens_I_52_DSM_14469 (opencobra/cobratoolbox), a genome-scale metabolic model of Marvinbryantia formatexigens: 31 reactions and 19 genes.

reaction | equation | compartment | EC | gene rule | PMID
Cobinamide adenyltransferase | proton + ATP + Cobinamide ⇌ Adenosyl cobinamide + triphosphate(5-) | cytosol | 2.5.1.17 | 478749.5.peg.64 | -
Adenosyl cobinamide kinase | ATP + Adenosyl cobinamide → proton + Adenosyl cobinamide phosphate + ADP | cytosol | 2.7.1.156 | 478749.5.peg.1862 | -
Adenosyl cobinamide phosphate guanyltransferase | proton + Adenosyl cobinamide phosphate + GTP → Diphosphate + Adenosine-GDP-cobinamide | cytosol | 2.7.7.62 | 478749.5.peg.1862 | -
Adenosylcobalamin 5-phosphate synthase | Adenosine-GDP-cobinamide + N1-(alpha-D-ribosyl)-5,6-dimethylbenzimidazole → proton + Adenosylcobalamin + GMP | cytosol | 2.7.8.26 | 478749.5.peg.1863 | -
cob(I)alamin adenosyltransferase | proton + ATP + Cob(I)alamin ⇌ triphosphate(5-) + Adenosylcobalamin | cytosol | 2.5.1.17 | 478749.5.peg.64 | -
Adenosyl cobinamide kinase (GTP) | GTP + Adenosyl cobinamide → proton + Adenosyl cobinamide phosphate + GDP | cytosol | - | 478749.5.peg.1862 | -
NADH cobIIalamin oxidoreductase | proton + Nicotinamide adenine dinucleotide + 2 Cob(I)alamin ⇌ Nicotinamide adenine dinucleotide - reduced + 2 Cob(II)alamin | cytosol | - | 478749.5.peg.1923 | -
precorrin-3B C17-methyltransferase | S-Adenosyl-L-methionine + Precorrin 3B → 3 proton + S-Adenosyl-L-homocysteine + Precorrin 4 | cytosol | 2.1.1.131 | 478749.5.peg.333 | -
precorrin-4 C11-methyltransferase | S-Adenosyl-L-methionine + Precorrin 4 → proton + S-Adenosyl-L-homocysteine + Precorrin 5 | cytosol | 2.1.1.133 | 478749.5.peg.331 | -
precorrin-8X methylmutase | proton + Precorrin 8 → Hydrogenobyrinate | cytosol | 5.4.99.61 | 478749.5.peg.341 | -
Hydrogenobyrinate  <=> Hydrogenobyrinate a,c diamide | Water + 2 ATP + 2 L-glutamine + Hydrogenobyrinate → proton + 2 L-glutamate(1-) + Diphosphate + 2 ADP + Hydrogenobyrinate a,c diamide | cytosol | - | 478749.5.peg.335 | -
alpha-ribazole 5-phosphate phosphatase | Water + N1-(5-Phospho-alpha-D-ribosyl)-5,6-dimethylbenzimidazole → hydrogenphosphate + N1-(alpha-D-ribosyl)-5,6-dimethylbenzimidazole | cytosol | 3.1.3.73 | 478749.5.peg.1865 | -
threonine-phosphate decarboxylase | proton + L-Threonine O-3-phosphate → carbon dioxide + D-1-Aminopropan-2-ol O-phosphate | cytosol | - | 478749.5.peg.337 | -
adenosylcobinamide-phosphate synthase | ATP + adenosyl-cobyric acid + D-1-Aminopropan-2-ol O-phosphate → proton + hydrogenphosphate + Adenosyl cobinamide phosphate + ADP | cytosol | 6.3.1.10 | 478749.5.peg.336 | -
uroporphyrinogen methyltransferase | 2 S-Adenosyl-L-methionine + Uroporphyrinogen III → proton + 2 S-Adenosyl-L-homocysteine + dihydrosirohydrochlorin | cytosol | 2.1.1.107 | 478749.5.peg.346 | -
precorrin-2 C20-methyltransferase | S-Adenosyl-L-methionine + dihydrosirohydrochlorin → proton + S-Adenosyl-L-homocysteine + Precorrin 3 A | cytosol | 2.1.1.130 | 478749.5.peg.330 | -
sirohydrochlorin cobaltochelatase | Co2+ + dihydrosirohydrochlorin → 3 proton + cobalt-precorrin 2 | cytosol | 4.99.1.3 | 478749.5.peg.104 or 478749.5.peg.343 | -
precorrin-2 C20-methyltransferase | S-Adenosyl-L-methionine + cobalt-precorrin 2 → proton + S-Adenosyl-L-homocysteine + cobalt-precorrin 3 | cytosol | 2.1.1.151 | 478749.5.peg.330 | -
precorrin-3B C17-methyltransferase | S-Adenosyl-L-methionine + cobalt-precorrin 3 → S-Adenosyl-L-homocysteine + cobalt-precorrin 4 | cytosol | 2.1.1.131 | 478749.5.peg.333 | -
precorrin-4 C11-methyltransferase | S-Adenosyl-L-methionine + cobalt-precorrin 4 → proton + S-Adenosyl-L-homocysteine + cobalt-precorrin 5 | cytosol | 2.1.1.133 | 478749.5.peg.331 | -
precorrin-5 C1-methyltransferase | Water + S-Adenosyl-L-methionine + cobalt-precorrin 5 → proton + acetaldehyde + S-Adenosyl-L-homocysteine + cobalt-precorrin 6 | cytosol | 2.1.1.- | 478749.5.peg.329 | -
precorrin-6A reductase | proton + Nicotinamide adenine dinucleotide phosphate - reduced + cobalt-precorrin 6 → Nicotinamide adenine dinucleotide phosphate + cobalt-dihydro-precorrin 6 | cytosol | 1.3.1.54 | 478749.5.peg.329 | -
precorrin-6Y C5,15-methyltransferase (decarboxylating) | 2 S-Adenosyl-L-methionine + cobalt-dihydro-precorrin 6 → proton + carbon dioxide + 2 S-Adenosyl-L-homocysteine + cobalt-precorrin 8 | cytosol | 2.1.1.132 | 478749.5.peg.334 | -
precorrin-8X methylmutase | cobalt-precorrin 8 ⇌ Cobyrinate | cytosol | 5.4.99.60 | 478749.5.peg.341 | -
Cob(II)yrinate a,c-diamide synthase (glutamine-hydrolysing) | Water + 2 ATP + 2 L-glutamine + Cobyrinate → proton + 2 L-glutamate(1-) + Diphosphate + 2 ADP + Cob(II)yrinate a,c diamide | cytosol | - | 478749.5.peg.335 | -
cob(II)yrinic acid a,c-diamide reductase | Nicotinamide adenine dinucleotide - reduced + 2 Cob(II)yrinate a,c diamide → proton + Nicotinamide adenine dinucleotide + 2 Cob(I)yrinate a,c diamide | cytosol | - | 478749.5.peg.335 | -
cob(I)yrinic acid a,c-diamide adenosyltransferase | proton + ATP + Cob(I)yrinate a,c diamide → Adenosyl cobyrinate diamide + triphosphate(5-) | cytosol | 2.5.1.17 | 478749.5.peg.64 | -
adenosylcobyric acid synthase (glutamine-hydrolysing) | 4 Water + 4 ATP + 4 L-glutamine + Adenosyl cobyrinate diamide → 4 proton + 4 L-glutamate(1-) + 4 hydrogenphosphate + 4 ADP + adenosyl-cobyric acid | cytosol | 6.3.5.10 | 478749.5.peg.340 | -
adenosylcobinamide-phosphate synthase | ATP + adenosyl-cobyric acid + 1-Aminopropan-2-ol → proton + hydrogenphosphate + ADP + Adenosyl cobinamide | cytosol | 6.3.1.10 | 478749.5.peg.336 | -
sirohydrochlorin dehydrogenase (NAD) | Nicotinamide adenine dinucleotide + dihydrosirohydrochlorin → proton + Nicotinamide adenine dinucleotide - reduced + sirohydrochlorin | cytosol | 1.3.1.76 | 478749.5.peg.346 or 478749.5.peg.3947 | -
sirohydrochlorin cobaltochelatase, irreversible | Co2+ + sirohydrochlorin → proton + cobalt-precorrin 2 | cytosol | - | 478749.5.peg.104 or 478749.5.peg.343 | -

Genes: 478749.5.peg.1862, 478749.5.peg.336, 478749.5.peg.340, 478749.5.peg.1863, 478749.5.peg.64, 478749.5.peg.1923, 478749.5.peg.330, 478749.5.peg.333, 478749.5.peg.331, 478749.5.peg.329, 478749.5.peg.334, 478749.5.peg.341, 478749.5.peg.335, 478749.5.peg.1865, 478749.5.peg.104, 478749.5.peg.343, 478749.5.peg.346, 478749.5.peg.3947, 478749.5.peg.337

Subsystem: Vitamin B12 metabolism